# Biosynthesis of nucleotide sugars - Aeromonas sp. 1805
KEGG pathway aerz01250
Organism: Aeromonas sp. 1805 (Prokaryotes > Bacteria > other Gammaproteobacteria > Aeromonas)
Genes are placed on KEGG's reference pathway by orthology. The organism may not use every step.
Class: Pathway map

## ADP-LDmanHep biosynthesis, sedoheptulose-7P => ADP-LDmanHep (module M00064, complete in this genome)
(1) Sedoheptulose 7-phosphate <=> D-glycero-beta-D-manno-Heptose 7-phosphate (R05645, EC 5.3.1.28). Catalysed by D-sedoheptulose 7-phosphate isomerase: lpcA (E5E96_22345).
(2) D-glycero-beta-D-manno-Heptose 7-phosphate => D-glycero-beta-D-manno-Heptose 1,7-bisphosphate. ATP + D-glycero-beta-D-manno-Heptose 7-phosphate <=> ADP + D-glycero-beta-D-manno-Heptose 1,7-bisphosphate (R05646, EC 2.7.1.167). Catalysed by D-beta-D-heptose 7-phosphate kinase / D-beta-D-heptose 1-phosphate adenosyltransferase: hldE (E5E96_04340).
(3) D-glycero-beta-D-manno-Heptose 1,7-bisphosphate => D-glycero-beta-D-manno-Heptose 1-phosphate. D-glycero-beta-D-manno-Heptose 1,7-bisphosphate + H2O <=> D-glycero-beta-D-manno-Heptose 1-phosphate + Orthophosphate (R05647, EC 3.1.3.82). Catalysed by D-glycero-D-manno-heptose 1,7-bisphosphate phosphatase: gmhB (E5E96_05880).
(4) D-glycero-beta-D-manno-Heptose 1-phosphate => ADP-D-glycero-beta-D-manno-heptose. ATP + D-glycero-beta-D-manno-Heptose 1-phosphate <=> Diphosphate + ADP-D-glycero-beta-D-manno-heptose (R05644, EC 2.7.7.70). Catalysed by D-beta-D-heptose 7-phosphate kinase / D-beta-D-heptose 1-phosphate adenosyltransferase: hldE.
(5) ADP-D-glycero-beta-D-manno-heptose <=> ADP-L-glycero-beta-D-manno-heptose (R05176, EC 5.1.3.20). Catalysed by ADP-L-glycero-D-manno-heptose 6-epimerase: rfaD (E5E96_06920).

## CMP-KDO biosynthesis, ribulose-5P => CMP-KDO (module M00063, complete in this genome)
(1) D-Ribulose 5-phosphate => D-Arabinose 5-phosphate. D-Arabinose 5-phosphate <=> D-Ribulose 5-phosphate (R01530, EC 5.3.1.13). Catalysed by arabinose-5-phosphate isomerase: E5E96_05380.
(2) D-Arabinose 5-phosphate => 3-Deoxy-D-manno-octulosonate 8-phosphate. 3-Deoxy-D-manno-octulosonate 8-phosphate + Orthophosphate <=> Phosphoenolpyruvate + D-Arabinose 5-phosphate + H2O (R03254, EC 2.5.1.55). Catalysed by 2-dehydro-3-deoxyphosphooctonate aldolase (KDO 8-P synthase): kdsA (E5E96_01220).
(3) 3-Deoxy-D-manno-octulosonate 8-phosphate => 3-Deoxy-D-manno-octulosonate. 3-Deoxy-D-manno-octulosonate 8-phosphate + H2O <=> 3-Deoxy-D-manno-octulosonate + Orthophosphate (R03350, EC 3.1.3.45). Catalysed by 3-deoxy-D-manno-octulosonate 8-phosphate phosphatase (KDO 8-P phosphatase): kdsC (E5E96_05375).
(4) 3-Deoxy-D-manno-octulosonate => CMP-3-deoxy-D-manno-octulosonate. CTP + 3-Deoxy-D-manno-octulosonate <=> Diphosphate + CMP-3-deoxy-D-manno-octulosonate (R03351, EC 2.7.7.38). Catalysed by 3-deoxy-manno-octulosonate cytidylyltransferase (CMP-KDO synthetase): kdsB (E5E96_22165).

## UDP-Glc biosynthesis, Glc => UDP-Glc (module M00549, complete in this genome)
(1) alpha-D-Glucose => alpha-D-Glucose 6-phosphate. ATP + alpha-D-Glucose <=> ADP + alpha-D-Glucose 6-phosphate (R01786, EC 2.7.1.2). Catalysed by glucokinase: E5E96_14260. Alternatively: Polyphosphate + alpha-D-Glucose <=> Polyphosphate + alpha-D-Glucose 6-phosphate (R02189, EC 2.7.1.63). Catalysed by polyphosphate glucokinase: E5E96_11945.
(2) alpha-D-Glucose 6-phosphate => D-Glucose 1-phosphate. D-Glucose 1-phosphate <=> alpha-D-Glucose 6-phosphate (R00959, EC 5.4.2.2). Catalysed by phosphoglucomutase: E5E96_15165.
(3) D-Glucose 1-phosphate => UDP-glucose. UTP + D-Glucose 1-phosphate <=> Diphosphate + UDP-glucose (R00289, EC 2.7.7.9). Catalysed by UTP--glucose-1-phosphate uridylyltransferase: galU (E5E96_02980).

## Und-P-alpha-L-Ara4N biosynthesis, UDP-Glc => UDP-L-Ara4FN => Und-P-alpha-L-Ara4N (module M00761, complete in this genome)
(1) UDP-glucose => UDP-glucuronate. UDP-glucose + H2O + 2 NAD+ <=> UDP-glucuronate + 2 NADH + 2 H+ (R00286, EC 1.1.1.22). Catalysed by UDPglucose 6-dehydrogenase: E5E96_12335.
(2) UDP-glucuronate => UDP-L-Ara4O. UDP-glucuronate + NAD+ <=> UDP-L-Ara4O + CO2 + NADH + H+ (R07658, EC 1.1.1.305). Catalysed by UDP-4-amino-4-deoxy-L-arabinose formyltransferase / UDP-glucuronic acid dehydrogenase (UDP-4-keto-hexauronic acid decarboxylating): arnA (E5E96_12320).
(3) UDP-L-Ara4O => UDP-L-Ara4N. UDP-L-Ara4O + L-Glutamate <=> UDP-L-Ara4N + 2-Oxoglutarate (R07659, EC 2.6.1.87). Catalysed by UDP-4-amino-4-deoxy-L-arabinose-oxoglutarate aminotransferase: arnB (E5E96_12330).
(4) UDP-L-Ara4N => UDP-L-Ara4FN. 10-Formyltetrahydrofolate + UDP-L-Ara4N <=> Tetrahydrofolate + UDP-L-Ara4FN (R07660, EC 2.1.2.13). Catalysed by UDP-4-amino-4-deoxy-L-arabinose formyltransferase / UDP-glucuronic acid dehydrogenase (UDP-4-keto-hexauronic acid decarboxylating): arnA.
(5) UDP-L-Ara4FN => Undecaprenyl phosphate alpha-L-Ara4FN. UDP-L-Ara4FN + di-trans,poly-cis-Undecaprenyl phosphate <=> Undecaprenyl phosphate alpha-L-Ara4FN + UDP (R07661, EC 2.4.2.53). Catalysed by undecaprenyl-phosphate 4-deoxy-4-formamido-L-arabinose transferase: arnC (E5E96_12325).
(6) Undecaprenyl phosphate alpha-L-Ara4FN => Undecaprenyl phosphate alpha-L-Ara4N. Undecaprenyl phosphate alpha-L-Ara4FN + H2O <=> Undecaprenyl phosphate alpha-L-Ara4N + Formate (R07662, EC 3.5.1.-). Catalysed by undecaprenyl phosphate-alpha-L-ara4FN deformylase: E5E96_12315.

## dTDP-L-Rha biosynthesis, Glc-1P => dTDP-L-Rha (module M00793, complete in this genome)
(1) D-Glucose 1-phosphate => dTDP-glucose. dTTP + D-Glucose 1-phosphate <=> Diphosphate + dTDP-glucose (R02328, EC 2.7.7.24). Catalysed by glucose-1-phosphate thymidylyltransferase: rfbA (E5E96_00015), rfbA (E5E96_22655).
(2) dTDP-glucose => dTDP-4-oxo-6-deoxy-D-glucose. dTDP-glucose <=> dTDP-4-oxo-6-deoxy-D-glucose + H2O (R06513, EC 4.2.1.46). Catalysed by dTDP-glucose 4,6-dehydratase: rfbB (E5E96_00020), rfbB (E5E96_22660).
(3) dTDP-4-oxo-6-deoxy-D-glucose <=> dTDP-4-dehydro-beta-L-rhamnose (R06514, EC 5.1.3.13). Catalysed by dTDP-4-dehydrorhamnose 3,5-epimerase: rfbC (E5E96_22650).
(4) dTDP-4-dehydro-beta-L-rhamnose => dTDP-L-rhamnose. dTDP-L-rhamnose + NADP+ <=> dTDP-4-dehydro-beta-L-rhamnose + NADPH + H+ (R02777, EC 1.1.1.133). Catalysed by dTDP-4-dehydrorhamnose reductase: rfbD (E5E96_22585).

## UDP-MurNAc biosynthesis, anhMurNAc => UDP-MurNAc (module M00996, complete in this genome)
(1) 1,6-Anhydro-N-acetyl-beta-muramate => N-Acetylmuramic acid 6-phosphate. ATP + 1,6-Anhydro-N-acetyl-beta-muramate + H2O <=> ADP + N-Acetylmuramic acid 6-phosphate (R12755, EC 2.7.1.170). Catalysed by anhydro-N-acetylmuramic acid kinase: E5E96_01090.
(2) N-Acetylmuramic acid 6-phosphate => N-Acetylmuramate. N-Acetylmuramic acid 6-phosphate + H2O <=> N-Acetylmuramate + Orthophosphate (R11785, EC 3.1.3.105). Catalysed by N-acetyl-D-muramate 6-phosphate phosphatase: E5E96_18270.
(3) N-Acetylmuramate => N-Acetylmuramic acid alpha-1-phosphate. N-Acetylmuramate + ATP <=> N-Acetylmuramic acid alpha-1-phosphate + ADP (R11024, EC 2.7.1.221). Catalysed by N-acetylmuramate 1-kinase: E5E96_12090.
(4) N-Acetylmuramic acid alpha-1-phosphate => UDP-N-acetylmuramate. N-Acetylmuramic acid alpha-1-phosphate + UTP <=> UDP-N-acetylmuramate + Diphosphate (R11025, EC 2.7.7.99). Catalysed by N-acetyl-alpha-D-muramate 1-phosphate uridylyltransferase: E5E96_12095.

## GDP-Man biosynthesis, Fru-6P => GDP-Man (module M01000, complete in this genome)
(1) D-Fructose 6-phosphate <=> D-Mannose 6-phosphate. D-Mannose 6-phosphate <=> D-Fructose 6-phosphate (R00772, EC 5.3.1.8). Catalysed by mannose-6-phosphate isomerase: manA (E5E96_14685).
(2) D-Mannose 6-phosphate <=> D-Mannose 1-phosphate (R01818, EC 5.4.2.8). Catalysed by phosphomannomutase: E5E96_22595.
(3) D-Mannose 1-phosphate => GDP-mannose. GTP + D-Mannose 1-phosphate <=> Diphosphate + GDP-mannose (R00885, EC 2.7.7.13). Catalysed by mannose-1-phosphate guanylyltransferase: E5E96_22600.

## UDP-Gal biosynthesis, Gal => UDP-Gal (module M00554, complete in this genome)
(1) alpha-D-Galactose => alpha-D-Galactose 1-phosphate. ATP + alpha-D-Galactose <=> ADP + alpha-D-Galactose 1-phosphate (R01092, EC 2.7.1.6). Catalysed by galactokinase: galK (E5E96_06335).
(2) alpha-D-Galactose 1-phosphate => UDP-alpha-D-galactose. UDP-glucose + alpha-D-Galactose 1-phosphate <=> D-Glucose 1-phosphate + UDP-alpha-D-galactose (R00955, EC 2.7.7.12). Catalysed by UDPglucose--hexose-1-phosphate uridylyltransferase: E5E96_06330.

## UDP-Galf biosynthesis, UDP-Glc => UDP-Galf (module M01004, complete in this genome)
(1) UDP-glucose <=> UDP-alpha-D-galactose (R00291, EC 5.1.3.2). Catalysed by UDP-glucose 4-epimerase: galE (E5E96_06325), galE (E5E96_12890).
(2) UDP-alpha-D-galactose <=> UDP-alpha-D-galactofuranose (R00505, EC 5.4.99.9). Catalysed by UDP-galactopyranose mutase: glf (E5E96_06620).

## UDP-MurNAc biosynthesis, Fru-6P => UDP-MurNAc (module M00995, partly present)
(1) D-Fructose 6-phosphate => D-Glucosamine 6-phosphate. Reaction R00768. No gene is listed for this step.
(2) D-Glucosamine 6-phosphate => alpha-D-Glucosamine 1-phosphate. alpha-D-Glucosamine 1-phosphate <=> D-Glucosamine 6-phosphate (R02060, EC 5.4.2.10). Catalysed by phosphoglucosamine mutase: glmM (E5E96_02070).
(3) alpha-D-Glucosamine 1-phosphate => N-Acetyl-alpha-D-glucosamine 1-phosphate. Acetyl-CoA + alpha-D-Glucosamine 1-phosphate <=> CoA + N-Acetyl-alpha-D-glucosamine 1-phosphate (R05332, EC 2.3.1.157). Catalysed by bifunctional UDP-N-acetylglucosamine pyrophosphorylase / glucosamine-1-phosphate N-acetyltransferase: glmU (E5E96_07500).
(4) N-Acetyl-alpha-D-glucosamine 1-phosphate => UDP-N-acetyl-alpha-D-glucosamine. UTP + N-Acetyl-alpha-D-glucosamine 1-phosphate <=> Diphosphate + UDP-N-acetyl-alpha-D-glucosamine (R00416, EC 2.7.7.23). Catalysed by bifunctional UDP-N-acetylglucosamine pyrophosphorylase / glucosamine-1-phosphate N-acetyltransferase: glmU.
(5) UDP-N-acetyl-alpha-D-glucosamine => UDP-N-acetyl-3-(1-carboxyvinyl)-D-glucosamine. Phosphoenolpyruvate + UDP-N-acetyl-alpha-D-glucosamine <=> UDP-N-acetyl-3-(1-carboxyvinyl)-D-glucosamine + Orthophosphate (R00660, EC 2.5.1.7). Catalysed by UDP-N-acetylglucosamine 1-carboxyvinyltransferase: murA (E5E96_05415).
(6) UDP-N-acetyl-3-(1-carboxyvinyl)-D-glucosamine => UDP-N-acetylmuramate. UDP-N-acetylmuramate + NAD+ <=> UDP-N-acetyl-3-(1-carboxyvinyl)-D-glucosamine + NADH + H+ (R03191, EC 1.3.1.98). Catalysed by UDP-N-acetylmuramate dehydrogenase: murB (E5E96_06000). Alternatively: UDP-N-acetylmuramate + NADP+ <=> UDP-N-acetyl-3-(1-carboxyvinyl)-D-glucosamine + NADPH + H+ (R03192, EC 1.3.1.98). Catalysed by UDP-N-acetylmuramate dehydrogenase: murB.

## GDP-DDmanHep biosynthesis, sedoheptulose-7P => GDP-DDmanHep (module M01028, partly present)
(1) Sedoheptulose 7-phosphate <=> D-glycero-alpha-D-manno-Heptose 7-phosphate (R09769, EC 5.3.1.28). Catalysed by D-sedoheptulose 7-phosphate isomerase: lpcA.
(2) D-glycero-alpha-D-manno-Heptose 7-phosphate => D-glycero-alpha-D-manno-Heptose 1,7-bisphosphate. Reaction R09770. No gene is listed for this step.
(3) D-glycero-alpha-D-manno-Heptose 1,7-bisphosphate => D-glycero-alpha-D-manno-Heptose 1-phosphate. D-glycero-alpha-D-manno-Heptose 1,7-bisphosphate + H2O <=> D-glycero-alpha-D-manno-Heptose 1-phosphate + Orthophosphate (R09771, EC 3.1.3.83). Catalysed by D-glycero-D-manno-heptose 1,7-bisphosphate phosphatase: gmhB.
(4) D-glycero-alpha-D-manno-Heptose 1-phosphate => GDP-D-glycero-alpha-D-manno-heptose. Reaction R09772. No gene is listed for this step.

## Further reactions
- UDP-N-acetyl-alpha-D-glucosamine => UDP-2-acetamido-2,6-dideoxy-beta-L-arabino-hexos-4-ulose. UDP-N-acetyl-alpha-D-glucosamine <=> UDP-2-acetamido-2,6-dideoxy-beta-L-arabino-hexos-4-ulose + H2O (R09697, EC 4.2.1.115). Catalysed by UDP-N-acetylglucosamine 4,6-dehydratase: pseB (E5E96_06560).
- Pseudaminic acid => CMP-pseudaminic acid. Pseudaminic acid + CTP <=> CMP-pseudaminic acid + Diphosphate (R09843, EC 2.7.7.81). Catalysed by pseudaminic acid cytidylyltransferase: pseF (E5E96_06660).
- UDP-glucuronate <=> UDP-D-galacturonate (R01385, EC 5.1.3.6). Catalysed by UDP-glucuronate 4-epimerase: E5E96_12175.
- D-Glucose 1-phosphate => ADP-glucose. ATP + D-Glucose 1-phosphate <=> Diphosphate + ADP-glucose (R00948, EC 2.7.7.27). Catalysed by glucose-1-phosphate adenylyltransferase: glgC (E5E96_04520), glgC (E5E96_20110), glgC (E5E96_21960).
- alpha-D-Glucose 6-phosphate <=> D-Fructose 6-phosphate (R13199, EC 5.3.1.9). Catalysed by glucose-6-phosphate isomerase: E5E96_07975.
- UDP-L-arabinose <=> UDP-L-arabinofuranose (R09009, EC 5.4.99.9). Catalysed by UDP-galactopyranose mutase: glf.
- N-Acetyl-D-glucosamine => N-Acetyl-alpha-D-glucosamine 1-phosphate. N-Acetyl-D-glucosamine + ATP <=> N-Acetyl-alpha-D-glucosamine 1-phosphate + ADP (R08968, EC 2.7.1.162, 2.7.1.-). Catalysed by N-acetylmuramate 1-kinase: E5E96_12090.
- D-Fructose => D-Fructose 6-phosphate. ATP + D-Fructose <=> ADP + D-Fructose 6-phosphate (R00760, EC 2.7.1.4). Catalysed by fructokinase: E5E96_11245.

## Modules complete in this genome
- CMP-KDO biosynthesis, ribulose-5P => CMP-KDO (M00063)
- ADP-LDmanHep biosynthesis, sedoheptulose-7P => ADP-LDmanHep (M00064)
- UDP-Glc biosynthesis, Glc => UDP-Glc (M00549)
- Und-P-alpha-L-Ara4N biosynthesis, UDP-Glc => UDP-L-Ara4FN => Und-P-alpha-L-Ara4N (M00761)
- UDP-Gal biosynthesis, Gal => UDP-Gal (M00554)
- dTDP-L-Rha biosynthesis, Glc-1P => dTDP-L-Rha (M00793)
- UDP-GlcA/GalA biosynthesis, UDP-Glc => UDP-GlcA => UDP-GalA (M00999)
- UDP-MurNAc biosynthesis, anhMurNAc => UDP-MurNAc (M00996)
- UDP-Galf biosynthesis, UDP-Glc => UDP-Galf (M01004)
- GDP-Man biosynthesis, Fru-6P => GDP-Man (M01000)
